AGORA 1.03 Corynebacterium ammoniagenes DSM 20306: Ubiquinone and other terpenoid-quinone biosynthesis
Organism: Corynebacterium ammoniagenes DSM 20306
19 reactions and 10 genes.

- 2-Demethylmenaquinol 8 + S-Adenosyl-L-methionine => S-Adenosyl-L-homocysteine + proton + Menaquinol 8 in the cytosol. S-adenosylmethione:2-demthylmenaquinole methyltransferase (menaquinone 8) (EC 2.1.1.163), encoded by 649754.3.peg.1577.
- chorismate => 4-hydroxybenzoate + pyruvate in the cytosol. Chorismate pyruvate lyase (EC 4.1.3.40), no gene assigned.
- 4-hydroxybenzoate + all-trans-Octaprenyl diphosphate => 3-Octaprenyl-4-hydroxybenzoate + Diphosphate in the cytosol. Hydroxybenzoate octaprenyltransferase (EC 2.5.1.39), no gene assigned.
- 3-Octaprenyl-4-hydroxybenzoate + proton => 2-Octaprenylphenol + carbon dioxide in the cytosol. Octaprenyl-hydroxybenzoate decarboxylase (EC 4.1.1.98), no gene assigned.
- 2-Octaprenylphenol + 2 ATP + 3 Water + Nicotinamide adenine dinucleotide => 2-Octaprenyl-6-hydroxyphenol + 2 ADP + 3 proton + Nicotinamide adenine dinucleotide - reduced + 2 hydrogenphosphate in the cytosol. 2-Octaprenylphenol hydroxylase (anaerobic), no gene assigned.
- 2-Octaprenyl-6-hydroxyphenol + S-Adenosyl-L-methionine => 2-Octaprenyl-6-methoxyphenol + S-Adenosyl-L-homocysteine + proton in the cytosol. 2-octaprenyl-6-hydroxyphenol methylase (EC 2.1.1.222), no gene assigned.
- 2-Octaprenyl-6-methoxyphenol + 2 ATP + 3 Water + Nicotinamide adenine dinucleotide => 2-Octaprenyl-6-methoxy-1,4-benzoquinol + 2 ADP + 3 proton + Nicotinamide adenine dinucleotide - reduced + 2 hydrogenphosphate in the cytosol. 2-octaprenyl-6-methoxyphenol hydroxylase (anaerobic), no gene assigned.
- 2-Octaprenyl-6-methoxy-1,4-benzoquinol + S-Adenosyl-L-methionine => 2-Octaprenyl-3-methyl-6-methoxy- 1,4-benzoquinol + S-Adenosyl-L-homocysteine + proton in the cytosol. 2-Octaprenyl-6-methoxy-benzoquinol methylase (EC 2.1.1.201), encoded by 649754.3.peg.1577.
- 2-Octaprenyl-3-methyl-6-methoxy- 1,4-benzoquinol + 2 ATP + 3 Water + Nicotinamide adenine dinucleotide => 2-Octaprenyl-3-methyl-5-hydroxy-6-methoxy-1,4-benzoquinol + 2 ADP + 3 proton + Nicotinamide adenine dinucleotide - reduced + 2 hydrogenphosphate in the cytosol. 2-Octaprenyl-3-methyl-6-methoxy-1,4-benzoquinol hydroxylase (anaerobic), no gene assigned.
- 2-Octaprenyl-3-methyl-5-hydroxy-6-methoxy-1,4-benzoquinol + S-Adenosyl-L-methionine => S-Adenosyl-L-homocysteine + proton + Ubiquinol-8 in the cytosol. 3-Dimethylubiquinonol 3-methyltransferase (EC 2.1.1.64), no gene assigned.
- chorismate <=> Isochorismate in the cytosol. isochorismate synthase (EC 5.4.4.2), encoded by 649754.3.peg.1951.
- 2-Oxoglutarate + proton + Isochorismate => 2-Succinyl-5-enolpyruvyl-6-hydroxy-3-cyclohexene-1-carboxylate + carbon dioxide in the cytosol. 2-succinyl-5-enolpyruvyl-6-hydroxy-3-cyclohexene-1-carboxylic-acid synthase, encoded by 649754.3.peg.1574.
- 2-Succinyl-5-enolpyruvyl-6-hydroxy-3-cyclohexene-1-carboxylate => 2-Succinyl-6-hydroxy-2,4-cyclohexadiene-1-carboxylate + pyruvate in the cytosol. 2-succinyl-6-hydroxy-2,4-cyclohexadiene-1-carboxylate synthase (EC 4.2.99.20), encoded by 649754.3.peg.1526.
- 2-Succinyl-6-hydroxy-2,4-cyclohexadiene-1-carboxylate => Water + o-Succinylbenzoate in the cytosol. O-succinylbenzoate-CoA synthase (EC 4.2.1.113), encoded by 649754.3.peg.1566.
- ATP + Coenzyme A + o-Succinylbenzoate => AMP + Diphosphate + O-Succinylbenzoyl-CoA in the cytosol. o-succinylbenzoate-CoA ligase (EC 6.2.1.26), encoded by 649754.3.peg.861.
- proton + O-Succinylbenzoyl-CoA => 1,4-Dihydroxy-2-naphthoyl-CoA + Water in the cytosol. 1,4-dihydroxy-2-naphthoyl-CoA synthase, encoded by 649754.3.peg.1565.
- 1,4-Dihydroxy-2-naphthoyl-CoA + Water => Coenzyme A + 1,4-Dihydroxy-2-naphthoate + proton in the cytosol. 1,4-dihydroxy-2-naphthoyl-CoA hydrolase, encoded by 649754.3.peg.970.
- 1,4-Dihydroxy-2-naphthoate + all-trans-Octaprenyl diphosphate => 2-Demethylmenaquinone 8 + carbon dioxide + proton + Diphosphate in the cytosol. 1,4-dihydroxy-2-naphthoate octaprenyltransferase, encoded by 649754.3.peg.866.
- O-Succinylbenzoyl-CoA => Coenzyme A + 1,4-Dihydroxy-2-naphthoate in the cytosol. naphthoate synthase (EC 4.1.3.36), encoded by g.2775.peg.880.

Genes: 649754.3.peg.1577, 649754.3.peg.866, 649754.3.peg.1565, 649754.3.peg.1951, 649754.3.peg.970, g.2775.peg.880, 649754.3.peg.1574, 649754.3.peg.1526, 649754.3.peg.861, 649754.3.peg.1566